Alkaloid biosynthesis II in Mus musculus
Subsystem of all_models_refined (auz107/DS_Lab), a genome-scale metabolic model of Mus musculus. It holds 5 reactions and 5 genes.

reaction | equation | compartment | EC | gene rule | PMID
Carboxylesterase (cocaine) (er) | Cocaine + H2O -> Benzoate + Ecgonine methyl ester + H+ | endoplasmic reticulum | 3.1.1.84 | Ces2h | -
Ecgonine methyl esterase (ER) | Ecgonine methyl ester + H2O -> Ecgon r + H+ + Methanol | endoplasmic reticulum | 3.1.1.- | Aadac | -
Ecgonine isomerase (ER) | Ecgon r <-> Pseudoecgonine | endoplasmic reticulum | 5.1.-.- | - | -
Pseudoecgonine CoA transferase (ER) | ATP C10H12N5O13P3 + Coenzyme A + H+ + Pseudoecgonine -> AMP C10H12N5O7P + Pseudoecgonyl-CoA + Diphosphate | endoplasmic reticulum | - | - | -
N-Methylputrescine:oxygen oxidoreductase (deaminating) | N-Methylputrescine + O2 -> 1-Methylpyrrolinium + Hydrogen peroxide + Ammonium | cytosol | 1.4.3.21, 1.4.3.6 | (Aoc1) or (Aoc2) or (Aoc3) or (Aoc2) | -